AGORA 1.03 Listeria monocytogenes 4b F2365: Glycerophospholipid metabolism (part 1 of 2)
Organism: Listeria monocytogenes 4b F2365
164 reactions and 19 genes.

1. 14-methyl-hexa-decanoyl-ACP[acyl-carrier-protein] transferase (AIHPDCOATA)
   14-methyl-hexa-decanoyl-ACP + CoA ⇌ acyl carrier protein + fa12coa,Anteiso-C17:0 CoA Anteisoheptadecanoyl-CoA  (cytosol)
   Genes: 265669.14.peg.1822

2. 2-methylbutanoyl-CoA[acyl-carrier-protein] transferase (2MBCOATA)
   2-methylbutanoyl-CoA(4-) + acyl carrier protein ⇌ 2-methylbutanoyl-ACP,2-methylbutyryl-ACP + CoA  (cytosol)
   Genes: 265669.14.peg.1822

3. 12-methyl-tetra-decanoyl-ACP[acyl-carrier-protein] transferase (AIPDCOATA)
   12-methyl-tetra-decanoyl-ACP + CoA ⇌ acyl carrier protein + fa4coa,Anteiso-C15:0 CoA Anteisopentadecanoyl-CoA  (cytosol)
   Genes: 265669.14.peg.1822

4. 2-methylpropionyl-CoA[acyl-carrier-protein] transferase (IBCOATA)
   acyl carrier protein + isobutyryl-CoA(4-) ⇌ 2-methylpropionyl-ACP,isobutyryl-ACP + CoA  (cytosol)
   Genes: 265669.14.peg.1822

5. 14-methyl-pentadecanoyl-ACP[acyl-carrier-protein] transferase (IHDCOATA)
   14-methyl-pentadecanoyl-ACP + CoA ⇌ acyl carrier protein + fa6coa,Iso-C16:0 CoA Isohexadecanoyl-CoA  (cytosol)
   Genes: 265669.14.peg.1822

6. 15-methyl-hexa-decanoyl-ACP[acyl-carrier-protein] transferase (IHPDCOATA)
   15-methyl-hexa-decanoyl-ACP + CoA ⇌ acyl carrier protein + fa11coa, Iso-C17:0 CoA Isoheptadecanoyl-CoA  (cytosol)
   Genes: 265669.14.peg.1822

7. 13-methyl-tetra-decanoyl-ACP[acyl-carrier-protein] transferase (IPDCOATA)
   13-methyl-tetra-decanoyl-ACP + CoA ⇌ acyl carrier protein + fa3coa,Iso-C15:0 CoA Isopentadecanoyl-CoA  (cytosol)
   Genes: 265669.14.peg.1822

8. 12-methyl-tridecanoyl-ACP[acyl-carrier-protein] transferase (ITDCOATA)
   12-methyl-tridecanoyl-ACP + CoA ⇌ acyl carrier protein + fa1coa,Iso-C14:0 CoA Isotetradecanoyl-CoA  (cytosol)
   Genes: 265669.14.peg.1822

9. 3-methylbutanoyl-CoA[acyl-carrier-protein] transferase (IVCOATA)
   acyl carrier protein + Isovaleryl-CoA ⇌ 3-methylbutanoyl-ACP,isovaleryl-ACP + CoA  (cytosol)
   Genes: 265669.14.peg.1822

10. hexadecanoyl-ACP[acyl-carrier-protein] transferase (PMTCOATA)
   CoA + Palmitoyl-ACP (n-C16:0ACP) ⇌ acyl carrier protein + Palmitoyl-CoA (n-C16:0CoA)  (cytosol)
   Genes: 265669.14.peg.1822

11. stearyl-ACP[acyl-carrier-protein] transferase (STCOATA)
   CoA + Octadecanoyl-ACP (n-C18:0ACP) ⇌ acyl carrier protein + Stearoyl-CoA (n-C18:0CoA)  (cytosol)
   Genes: 265669.14.peg.1822

12. tetradecanoyl-ACP[acyl-carrier-protein] transferase (TDCOATA)
   CoA + Myristoyl-ACP (n-C14:0ACP) ⇌ acyl carrier protein + Tetradecanoyl-CoA (n-C14:0CoA)  (cytosol)
   Genes: 265669.14.peg.1822

13. myristoyl-1-acylglycerol-3-phosphate O-acyltransferase (ACOAAGPAT140)
   1-tetradecanoyl-sn-glycerol 3-phosphate + Tetradecanoyl-CoA (n-C14:0CoA) → CoA + 1,2-ditetradecanoyl-sn-glycerol 3-phosphate  (cytosol)
   Genes: 265669.14.peg.1656

14. CDP-diacylglycerol synthetase (n-C14:0) (DASYN140), EC 2.7.7.41
   CTP + H+ + 1,2-ditetradecanoyl-sn-glycerol 3-phosphate → CDP-1,2-ditetradecanoylglycerol + Diphosphate  (cytosol)
   Genes: 265669.14.peg.1326

15. Phosphatidylglycerol synthase (n-C14:0) (PGSA140)
   CDP-1,2-ditetradecanoylglycerol + Glycerol 3-phosphate → CMP + H+ + Phosphatidylglycerophosphate (ditetradecanoyl, n-C14:0)  (cytosol)
   Genes: 265669.14.peg.1406

16. Phosphatidylserine syntase (n-C14:0) (PSSA140)
   CDP-1,2-ditetradecanoylglycerol + L-serine → CMP + H+ + phosphatidylserine (ditetradecanoyl, n-C14:0)  (cytosol)

17. Phosphatidylserine decarboxylase (n-C14:0) (PSD140)
   H+ + phosphatidylserine (ditetradecanoyl, n-C14:0) → CO2 + phosphatidylethanolamine (ditetradecanoyl, n-C14:0)  (cytosol)

18. stearoyl-1-acylglycerol-3-phosphate O-acyltransferase (ACOAAGPAT180)
   1-octadecanoyl-sn-glycerol 3-phosphate + Stearoyl-CoA (n-C18:0CoA) → CoA + 1,2-dioctadecanoyl-sn-glycerol 3-phosphate  (cytosol)
   Genes: 265669.14.peg.1656

19. CDP-diacylglycerol synthetase (n-C18:0) (DASYN180), EC 2.7.7.41
   CTP + H+ + 1,2-dioctadecanoyl-sn-glycerol 3-phosphate → CDP-1,2-dioctadecanoylglycerol + Diphosphate  (cytosol)
   Genes: 265669.14.peg.1326

20. Phosphatidylglycerol synthase (n-C18:0) (PGSA180), EC 2.7.8.5
   CDP-1,2-dioctadecanoylglycerol + Glycerol 3-phosphate → CMP + H+ + Phosphatidylglycerophosphate (dioctadecanoyl, n-C18:0)  (cytosol)
   Genes: 265669.14.peg.1406

21. phosphatidylglycerol phosphate phosphatase (n-C18:0) (PGPP180), EC 3.1.3.27
   H2O + Phosphatidylglycerophosphate (dioctadecanoyl, n-C18:0) → Phosphatidylglycerol (dioctadecanoyl, n-C18:0) + phosphate  (cytosol)

22. stearoyl-cardiolipin synthase (CLPNS180)
   2 Phosphatidylglycerol (dioctadecanoyl, n-C18:0) ⇌ cardiolipin (tetraoctadecanoyl, n-C18:0) + Glycerol  (cytosol)
   Genes: 265669.14.peg.2465 or 265669.14.peg.8

23. myristoyl-cardiolipin synthase (CLPNS140)
   2 Phosphatidylglycerol (ditetradecanoyl, n-C14:0) ⇌ cardiolipin (tetratetradecanoyl, n-C14:0) + Glycerol  (cytosol)
   Genes: 265669.14.peg.2465 or 265669.14.peg.8

24. palmitoyl-cardiolipin synthase (CLPNS160)
   2 Phosphatidylglycerol (dihexadecanoyl, n-C16:0) ⇌ cardiolipin (tetrahexadecanoyl, n-C16:0) + Glycerol  (cytosol)
   Genes: 265669.14.peg.2465 or 265669.14.peg.8

25. anteisopentadecanoyl-cardiolipin synthase (CLPNSAI15)
   2 Phosphatidylglycerol (12-methyl-tetradecanoyl, anteiso-C15) ⇌ cardiolipin (12-methyl-tetradecanoyl, anteiso-C15) + Glycerol  (cytosol)
   Genes: 265669.14.peg.2465 or 265669.14.peg.8

26. anteisoheptadecanoyl-cardiolipin synthase (CLPNSAI17)
   2 Phosphatidylglycerol (14-methyl-hexadecanoyl, anteiso-C17) ⇌ cardiolipin (14-methyl-hexadecanoyl, anteiso-C17) + Glycerol  (cytosol)
   Genes: 265669.14.peg.2465 or 265669.14.peg.8

27. isotetradecanoyl-cardiolipin synthase (CLPNSI14)
   2 Phosphatidylglycerol (12-methyltridecanoyl, iso-C14) ⇌ cardiolipin (12-methyl-tridecanoyl, iso-C14) + Glycerol  (cytosol)
   Genes: 265669.14.peg.2465 or 265669.14.peg.8

28. isopentadecanoyl-cardiolipin synthase (CLPNSI15)
   2 Phosphatidylglycerol (13-methyltetradecanoyl, iso-C15) ⇌ cardiolipin (13-methyl-tetradecanoyl, iso-C15) + Glycerol  (cytosol)
   Genes: 265669.14.peg.2465 or 265669.14.peg.8

29. isohexadecanoyl-cardiolipin synthase (CLPNSI16)
   2 Phosphatidylglycerol (14-methylpentadecanoyl, iso-C16) ⇌ cardiolipin (14-methyl-pentadecanoyl, iso-C16) + Glycerol  (cytosol)
   Genes: 265669.14.peg.2465 or 265669.14.peg.8

30. isoheptadecanoyl-cardiolipin synthase (CLPNSI17)
   2 Phosphatidylglycerol (15-methyl-hexadecanoyl, iso-C17) ⇌ cardiolipin (15-methyl-hexadecanoyl, iso-C17) + Glycerol  (cytosol)
   Genes: 265669.14.peg.2465 or 265669.14.peg.8

31. Glycerol dehydrogenase (GLYCDx), EC 1.1.1.6
   Glycerol + NAD+ → glycerone + H+ + NADH  (cytosol)
   Genes: 265669.14.peg.1748

32. Glycerol Kinase (GLYK), EC 2.7.1.30
   ATP + Glycerol → ADP + Glycerol 3-phosphate + H+  (cytosol)
   Genes: 265669.14.peg.1549

33. glycerol-3-phosphate acyltransferase (C12:0) (G3PAT120), EC 2.3.1.15
   Dodecanoyl-ACP (n-C12:0ACP) + Glycerol 3-phosphate → 1-acyl-sn-glycerol 3-phosphate(2-) + acyl carrier protein  (cytosol)
   Genes: 265669.14.peg.1294 and (265669.14.peg.1824 or 265669.14.peg.1823)

34. 1-tetradecanoyl-sn-glycerol 3-phosphate O-acyltransferase (n-C12:0) (AGPAT120), EC 2.3.1.51
   1-acyl-sn-glycerol 3-phosphate(2-) + Dodecanoyl-ACP (n-C12:0ACP) → acyl carrier protein + 1,2-didodecanoyl-sn-glycerol 3-phosphate  (cytosol)
   Genes: 265669.14.peg.1656

35. CDP-diacylglycerol synthetase (n-C12:0) (DASYN120), EC 2.7.7.41
   CTP + H+ + 1,2-didodecanoyl-sn-glycerol 3-phosphate → CDP-1,2-didodecanoylglycerol + Diphosphate  (cytosol)
   Genes: 265669.14.peg.1326

36. Phosphatidylglycerol synthase (n-C12:0) (PGSA120), EC 2.7.8.5
   CDP-1,2-didodecanoylglycerol + Glycerol 3-phosphate → CMP + H+ + Phosphatidylglycerophosphate (didodecanoyl, n-C12:0)  (cytosol)
   Genes: 265669.14.peg.1406

37. Phosphatidylserine syntase (n-C12:0) (PSSA120), EC 2.7.8.8
   CDP-1,2-didodecanoylglycerol + L-serine → CMP + H+ + phosphatidylserine (didodecanoyl, n-C12:0)  (cytosol)

38. Phosphatidylserine decarboxylase (n-C12:0) (PSD120), EC 4.1.1.65
   H+ + phosphatidylserine (didodecanoyl, n-C12:0) → CO2 + phosphatidylethanolamine (didodecanoyl, n-C12:0)  (cytosol)

39. Lysophospholipase L1 (2-acylglycerophosphotidate, n-C12:0) (LPLIPAL1A120)
   1-acyl-sn-glycerol 3-phosphate(2-) + H2O → laurate + Glycerol 3-phosphate + H+  (cytosol)
   Genes: 265669.14.peg.1268

40. glycerol-3-phosphate acyltransferase (C14:0) (G3PAT140), EC 2.3.1.15
   Glycerol 3-phosphate + Myristoyl-ACP (n-C14:0ACP) → 1-tetradecanoyl-sn-glycerol 3-phosphate + acyl carrier protein  (cytosol)
   Genes: 265669.14.peg.1294 and (265669.14.peg.1824 or 265669.14.peg.1823)

41. 1-tetradecanoyl-sn-glycerol 3-phosphate O-acyltransferase (n-C14:0) (AGPAT140), EC 2.3.1.51
   1-tetradecanoyl-sn-glycerol 3-phosphate + Myristoyl-ACP (n-C14:0ACP) → acyl carrier protein + 1,2-ditetradecanoyl-sn-glycerol 3-phosphate  (cytosol)
   Genes: 265669.14.peg.1656

42. Lysophospholipase L1 (2-acylglycerophosphotidate, n-C14:0) (LPLIPAL1A140)
   1-tetradecanoyl-sn-glycerol 3-phosphate + H2O → Glycerol 3-phosphate + H+ + tetradecanoate (n-C14:0)  (cytosol)
   Genes: 265669.14.peg.1268

43. glycerol-3-phosphate acyltransferase (C14:1) (G3PAT141), EC 2.3.1.15
   Glycerol 3-phosphate + cis-tetradec-7-enoyl-[acyl-carrier protein] (n-C14:1) → 1-tetradec-7-enoyl-sn-glycerol 3-phosphate + acyl carrier protein  (cytosol)
   Genes: 265669.14.peg.1294 and (265669.14.peg.1824 or 265669.14.peg.1823)

44. 1-tetradec-7-enoyl-sn-glycerol 3-phosphate O-acyltransferase (n-C14:1) (AGPAT141), EC 2.3.1.51
   1-tetradec-7-enoyl-sn-glycerol 3-phosphate + cis-tetradec-7-enoyl-[acyl-carrier protein] (n-C14:1) → acyl carrier protein + 1,2-ditetradec-7-enoyl-sn-glycerol 3-phosphate  (cytosol)
   Genes: 265669.14.peg.1656

45. CDP-diacylglycerol synthetase (n-C14:1) (DASYN141), EC 2.7.7.41
   CTP + H+ + 1,2-ditetradec-7-enoyl-sn-glycerol 3-phosphate → CDP-1,2-ditetradec-7-enoylglycerol + Diphosphate  (cytosol)
   Genes: 265669.14.peg.1326

46. Phosphatidylglycerol synthase (n-C14:1) (PGSA141)
   CDP-1,2-ditetradec-7-enoylglycerol + Glycerol 3-phosphate → CMP + H+ + Phosphatidylglycerophosphate (ditetradec-7-enoyl, n-C14:1)  (cytosol)
   Genes: 265669.14.peg.1406

47. Lysophospholipase L1 (2-acylglycerophosphotidate, n-C14:1) (LPLIPAL1A141)
   1-tetradec-7-enoyl-sn-glycerol 3-phosphate + H2O → Glycerol 3-phosphate + H+ + tetradecenoate (n-C14:1)  (cytosol)
   Genes: 265669.14.peg.1268

48. glycerol-3-phosphate acyltransferase (C16:0) (G3PAT160), EC 2.3.1.15
   Glycerol 3-phosphate + Palmitoyl-ACP (n-C16:0ACP) → 1-hexadecanoyl-sn-glycerol 3-phosphate + acyl carrier protein  (cytosol)
   Genes: 265669.14.peg.1294 and (265669.14.peg.1824 or 265669.14.peg.1823)

49. palmitoyl-1-acylglycerol-3-phosphate O-acyltransferase (ACOAAGPAT160)
   1-hexadecanoyl-sn-glycerol 3-phosphate + Palmitoyl-CoA (n-C16:0CoA) → CoA + 1,2-dihexadecanoyl-sn-glycerol 3-phosphate  (cytosol)
   Genes: 265669.14.peg.1656

50. CDP-diacylglycerol synthetase (n-C16:0) (DASYN160), EC 2.7.7.41
   CTP + H+ + 1,2-dihexadecanoyl-sn-glycerol 3-phosphate → CDP-1,2-dihexadecanoylglycerol + Diphosphate  (cytosol)
   Genes: 265669.14.peg.1326

51. Phosphatidylglycerol synthase (n-C16:0) (PGSA160), EC 2.7.8.5
   CDP-1,2-dihexadecanoylglycerol + Glycerol 3-phosphate → CMP + H+ + Phosphatidylglycerophosphate (dihexadecanoyl, n-C16:0)  (cytosol)
   Genes: 265669.14.peg.1406

52. Phosphatidylserine syntase (n-C16:0) (PSSA160), EC 2.7.8.8
   CDP-1,2-dihexadecanoylglycerol + L-serine → CMP + H+ + phosphatidylserine (dihexadecanoyl, n-C16:0)  (cytosol)

53. Phosphatidylserine decarboxylase (n-C16:0) (PSD160), EC 4.1.1.65
   H+ + phosphatidylserine (dihexadecanoyl, n-C16:0) → CO2 + phosphatidylethanolamine (dihexadecanoyl, n-C16:0)  (cytosol)

54. 1-hexadecanoyl-sn-glycerol 3-phosphate O-acyltransferase (n-C16:0) (AGPAT160), EC 2.3.1.51
   1-hexadecanoyl-sn-glycerol 3-phosphate + Palmitoyl-ACP (n-C16:0ACP) → acyl carrier protein + 1,2-dihexadecanoyl-sn-glycerol 3-phosphate  (cytosol)
   Genes: 265669.14.peg.1656

55. Lysophospholipase L1 (2-acylglycerophosphotidate, n-C16:0) (LPLIPAL1A160)
   1-hexadecanoyl-sn-glycerol 3-phosphate + H2O → Glycerol 3-phosphate + H+ + Hexadecanoate (n-C16:0)  (cytosol)
   Genes: 265669.14.peg.1268

56. glycerol-3-phosphate acyltransferase (C16:1) (G3PAT161), EC 2.3.1.15
   Glycerol 3-phosphate + cis-hexadec-9-enoyl-[acyl-carrier protein] (n-C16:1) → 1-hexadec-9-enoyl-sn-glycerol 3-phosphate + acyl carrier protein  (cytosol)
   Genes: 265669.14.peg.1294 and (265669.14.peg.1824 or 265669.14.peg.1823)

57. 1-hexadec-7-enoyl-sn-glycerol 3-phosphate O-acyltransferase (n-C16:1) (AGPAT161), EC 2.3.1.51
   1-hexadec-9-enoyl-sn-glycerol 3-phosphate + cis-hexadec-9-enoyl-[acyl-carrier protein] (n-C16:1) → acyl carrier protein + 1,2-dihexadec-9-enoyl-sn-glycerol 3-phosphate  (cytosol)
   Genes: 265669.14.peg.1656

58. CDP-diacylglycerol synthetase (n-C16:1) (DASYN161), EC 2.7.7.41
   CTP + H+ + 1,2-dihexadec-9-enoyl-sn-glycerol 3-phosphate → CDP-1,2-dihexadec-9-enoylglycerol + Diphosphate  (cytosol)
   Genes: 265669.14.peg.1326

59. Phosphatidylglycerol synthase (n-C16:1) (PGSA161), EC 2.7.8.5
   CDP-1,2-dihexadec-9-enoylglycerol + Glycerol 3-phosphate → CMP + H+ + Phosphatidylglycerophosphate (dihexadec-9-enoyl, n-C16:1)  (cytosol)
   Genes: 265669.14.peg.1406

60. Lysophospholipase L1 (2-acylglycerophosphotidate, n-C16:1) (LPLIPAL1A161)
   1-hexadec-9-enoyl-sn-glycerol 3-phosphate + H2O → Glycerol 3-phosphate + H+ + Hexadecenoate (n-C16:1)  (cytosol)
   Genes: 265669.14.peg.1268

61. glycerol-3-phosphate acyltransferase (C18:0) (G3PAT180), EC 2.3.1.15
   Glycerol 3-phosphate + Octadecanoyl-ACP (n-C18:0ACP) → 1-octadecanoyl-sn-glycerol 3-phosphate + acyl carrier protein  (cytosol)
   Genes: 265669.14.peg.1294 and (265669.14.peg.1824 or 265669.14.peg.1823)

62. 1-octadecanoyl-sn-glycerol 3-phosphate O-acyltransferase (n-C18:0) (AGPAT180), EC 2.3.1.51
   1-octadecanoyl-sn-glycerol 3-phosphate + Octadecanoyl-ACP (n-C18:0ACP) → acyl carrier protein + 1,2-dioctadecanoyl-sn-glycerol 3-phosphate  (cytosol)
   Genes: 265669.14.peg.1656

63. Phosphatidate phosphatase (n-C18:0) (PAPA180)
   H2O + 1,2-dioctadecanoyl-sn-glycerol 3-phosphate → 1,2-Diacyl-sn-glycerol (dioctadecanoyl, n-C18:0) + phosphate  (cytosol)

64. diacylglycerol kinase (n-C18:0) (DAGK180)
   1,2-Diacyl-sn-glycerol (dioctadecanoyl, n-C18:0) + ATP → ADP + H+ + 1,2-dioctadecanoyl-sn-glycerol 3-phosphate  (cytosol)
   Genes: 265669.14.peg.1474

65. Lysophospholipase L1 (2-acylglycerophosphotidate, n-C18:0) (LPLIPAL1A180)
   1-octadecanoyl-sn-glycerol 3-phosphate + H2O → Glycerol 3-phosphate + H+ + octadecanoate (n-C18:0)  (cytosol)
   Genes: 265669.14.peg.1268

66. glycerol-3-phosphate acyltransferase (C18:1) (G3PAT181), EC 2.3.1.15
   Glycerol 3-phosphate + cis-octadec-11-enoyl-[acyl-carrier protein] (n-C18:1) → 1-octadec-11-enoyl-sn-glycerol 3-phosphate + acyl carrier protein  (cytosol)
   Genes: 265669.14.peg.1294 and (265669.14.peg.1824 or 265669.14.peg.1823)

67. 1-octadec-7-enoyl-sn-glycerol 3-phosphate O-acyltransferase (n-C18:1) (AGPAT181), EC 2.3.1.51
   1-octadec-11-enoyl-sn-glycerol 3-phosphate + cis-octadec-11-enoyl-[acyl-carrier protein] (n-C18:1) → acyl carrier protein + 1,2-dioctadec-11-enoyl-sn-glycerol 3-phosphate  (cytosol)
   Genes: 265669.14.peg.1656

68. CDP-diacylglycerol synthetase (n-C18:1) (DASYN181), EC 2.7.7.41
   CTP + H+ + 1,2-dioctadec-11-enoyl-sn-glycerol 3-phosphate → CDP-1,2-dioctadec-11-enoylglycerol + Diphosphate  (cytosol)
   Genes: 265669.14.peg.1326

69. Phosphatidylglycerol synthase (n-C18:1) (PGSA181), EC 2.7.8.5
   CDP-1,2-dioctadec-11-enoylglycerol + Glycerol 3-phosphate → CMP + H+ + Phosphatidylglycerophosphate (dioctadec-11-enoyl, n-C18:1)  (cytosol)
   Genes: 265669.14.peg.1406

70. Lysophospholipase L1 (2-acylglycerophosphotidate, n-C18:1) (LPLIPAL1A181)
   1-octadec-11-enoyl-sn-glycerol 3-phosphate + H2O → Glycerol 3-phosphate + H+ + octadecenoate (n-C18:1)  (cytosol)
   Genes: 265669.14.peg.1268

71. anteisopentadecanoyl-glycerol-3-phosphate O-acyltransferase (G3PATAI15)
   fa4coa,Anteiso-C15:0 CoA Anteisopentadecanoyl-CoA + Glycerol 3-phosphate + H+ → 1-anteisopentadecanoyl-sn-glycerol 3-phosphate (12-methyl-tetradecanoyl, anteiso-C15) + CoA  (cytosol)
   Genes: 265669.14.peg.1294 and (265669.14.peg.1824 or 265669.14.peg.1823)

72. anteisopentadecanoyl-1-acylglycerol-3-phosphate O-acyltransferase (ACOAAGPATAI15)
   1-anteisopentadecanoyl-sn-glycerol 3-phosphate (12-methyl-tetradecanoyl, anteiso-C15) + fa4coa,Anteiso-C15:0 CoA Anteisopentadecanoyl-CoA → CoA + H+ + 1,2-dianteisopentadecanoyl-sn-glycerol 3-phosphate (12-methyl-tetradecanoyl, anteiso-C15)  (cytosol)
   Genes: 265669.14.peg.1656

73. anteisopentadecanoyl-phosphatidate cytidylyltransferase (DASYNAI15)
   CTP + H+ + 1,2-dianteisopentadecanoyl-sn-glycerol 3-phosphate (12-methyl-tetradecanoyl, anteiso-C15) → CDP-1,2-dianteisopentadecanoylglycerol (12-methyl-tetradecanoyl, anteiso-C15) + Diphosphate  (cytosol)
   Genes: 265669.14.peg.1326

74. anteisopentadecanoyl-CDPdiacylglycerolsn-glycerol-3-phosphate 3-phosphatidyltransferase (PGSAAI15)
   CDP-1,2-dianteisopentadecanoylglycerol (12-methyl-tetradecanoyl, anteiso-C15) + Glycerol 3-phosphate → CMP + H+ + Phosphatidylglycerophosphate (12-methyl-tetradecanoyl, anteiso-C15)  (cytosol)
   Genes: 265669.14.peg.1406

75. anteisoheptadecanoyl-glycerol-3-phosphate O-acyltransferase (G3PATAI17)
   fa12coa,Anteiso-C17:0 CoA Anteisoheptadecanoyl-CoA + Glycerol 3-phosphate → 1-anteisoheptadecanoyl-sn-glycerol 3-phosphate (14-methyl-hexadecanoyl, anteiso-C17) + CoA  (cytosol)
   Genes: 265669.14.peg.1294 and (265669.14.peg.1824 or 265669.14.peg.1823)

76. anteisoheptadecanoyl-1-acylglycerol-3-phosphate O-acyltransferase (ACOAAGPATAI17)
   1-anteisoheptadecanoyl-sn-glycerol 3-phosphate (14-methyl-hexadecanoyl, anteiso-C17) + fa12coa,Anteiso-C17:0 CoA Anteisoheptadecanoyl-CoA → CoA + 1,2-dianteisoheptadecanoyl-sn-glycerol 3-phosphate (14-methyl-hexadecanoyl, anteiso-C17)  (cytosol)
   Genes: 265669.14.peg.1656

77. anteisoheptadecanoyl-phosphatidate cytidylyltransferase (DASYNAI17)
   CTP + H+ + 1,2-dianteisoheptadecanoyl-sn-glycerol 3-phosphate (14-methyl-hexadecanoyl, anteiso-C17) → CDP-1,2-dianteisoheptadecanoylglycerol (14-methyl-hexadecanoyl, anteiso-C17) + Diphosphate  (cytosol)
   Genes: 265669.14.peg.1326

78. anteisoheptadecanoyl-CDPdiacylglycerolsn-glycerol-3-phosphate 3-phosphatidyltransferase (PGSAAI17)
   CDP-1,2-dianteisoheptadecanoylglycerol (14-methyl-hexadecanoyl, anteiso-C17) + Glycerol 3-phosphate → CMP + H+ + Phosphatidylglycerophosphate (14-methyl-hexadecanoyl, anteiso-C17)  (cytosol)
   Genes: 265669.14.peg.1406

79. anteisoheptadecanoyl-Phosphatidylglycerophosphate phosphohydrolase (PGPPAI17)
   H2O + Phosphatidylglycerophosphate (14-methyl-hexadecanoyl, anteiso-C17) → Phosphatidylglycerol (14-methyl-hexadecanoyl, anteiso-C17) + phosphate  (cytosol)

80. anteisoheptadecanoyl-CDPdiacylglycerol-serine O-phosphatidyltransferase (PSSAAI17)
   CDP-1,2-dianteisoheptadecanoylglycerol (14-methyl-hexadecanoyl, anteiso-C17) + L-serine → CMP + H+ + Phosphatidylserine (14-methyl-hexadecanoyl, anteiso-C17)  (cytosol)

81. anteisoheptadecanoyl-phosphatidylserine decarboxylase (PSDAI17)
   H+ + Phosphatidylserine (14-methyl-hexadecanoyl, anteiso-C17) → CO2 + Phosphatidylethanolamine (14-methyl-hexadecanoyl, anteiso-C17)  (cytosol)

82. anteisoheptadecanoyl-phosphatidic acid phosphatase (PAAI17P)
   H2O + 1,2-dianteisoheptadecanoyl-sn-glycerol 3-phosphate (14-methyl-hexadecanoyl, anteiso-C17) → 1,2-Dianteisoheptadecanoyl-sn-glycerol + phosphate  (cytosol)

83. anteisoheptadecanoyl-UDP-glucosyltransferase (monoglucosyl) (AIHDUDPMG)
   1,2-Dianteisoheptadecanoyl-sn-glycerol + UDPglucose ⇌ H+ + Monoglucosyl-1,2 dianteisoheptadecanoylglycerol + UDP  (cytosol)